Glutathione metabolism in Escherichia coli O26 H11 str CVM9952
Subsystem of AGORA2 Escherichia coli O26 H11 str CVM9952, a genome-scale metabolic model of Escherichia coli O26 H11 str CVM9952, version 2.01. It holds 8 reactions and 13 genes.

reaction | equation | compartment | EC | gene rule | PMID
(5-Glutamyl)-peptide:amino-acid 5-glutamyltransferase | L-3-Cyanoalanine + L-glutamate + H+ ⇌ gamma-Glutamyl-beta-cyanoalanine + H2O | cytosol | 2.3.2.2 | BD54_RS19405 | -
(5-Glutamyl)-peptide:amino-acid 5-glutamyltransferase | L-3-Cyanoalanine + L-glutamate + 2 H+ → gamma-Glutamyl-3-aminopropiononitrile + CO2 + H2O | cytosol | 2.3.2.2 | BD54_RS19405 | -
Alanyl Aminopeptidase (Cys-Gly) | L-cysteinylglycine + H2O → L-cysteine + Glycine | cytosol | 3.4.11.1, 3.4.11.2, 3.4.11.23, 3.4.13.-, 3.4.13.18 | BD54_RS16090 or BD54_RS03205 or BD54_RS12145 or BD54_RS21230 or BD54_RS13020 or BD54_RS15310 or BD54_RS07085 or (BD54_RS23470 or BD54_RS15310) | -
Gamma-Glutamylcysteine Synthetase | ATP + L-cysteine + L-glutamate → ADP + gamma-L-Glutamyl-L-cysteine + H+ + phosphate | cytosol | 6.3.2.2 | BD54_RS04770 | -
Glutathione Synthetase | ATP + gamma-L-Glutamyl-L-cysteine + Glycine → ADP + Reduced glutathione + H+ + phosphate | cytosol | 6.3.2.3 | BD54_RS18235 | -
Glutathione Peroxidase | 2 Reduced glutathione + Hydrogen peroxide → Oxidized glutathione + 2 H2O | cytosol | 1.11.1.9 | BD54_RS01075 | -
glutathione disulfide reductase | 2 Reduced glutathione + NADP+ ⇌ Oxidized glutathione + H+ + NADPH | cytosol | 1.8.1.7 | BD54_RS08170 | -
Gamma-glutamyltransferase | L-cysteinylglycine + L-glutamate → Reduced glutathione + H2O | cytosol | 2.3.2.2 | BD54_RS19405 | -

Genes: BD54_RS19405, BD54_RS16090, BD54_RS03205, BD54_RS12145, BD54_RS21230, BD54_RS13020, BD54_RS15310, BD54_RS07085, BD54_RS23470, BD54_RS04770, BD54_RS01075, BD54_RS08170, BD54_RS18235